beta-Lactam resistance - Escherichia coli O157:H7 Sakai (EHEC)
KEGG pathway ecs01501
Organism: Escherichia coli O157:H7 Sakai (EHEC) (Prokaryotes > Bacteria > Enterobacteria > Escherichia)
Derived from the reference map by orthology, which does not show that the pathway is active here.
Class: Human Diseases > Drug resistance: antimicrobial

[Interactions and regulation (reference wiring, genes placed by orthology)]
  ompF activates beta-Lactam antibiotics.
  beta-Lactam antibiotics inhibits mrcA, mrdA, ftsI and the complex of acrB_1/acrB_2 + acrA/eefA + tolC/eefC/mdtQ.
  beta-Lactam antibiotics indirectly activates ampG and oppA group (oppA, mppA, oppB, oppC, oppD, oppF).
  oppA group indirectly activates nagZ.
  ampG indirectly activates nagZ.
  ompC activates beta-Lactam antibiotics.
  ampC inhibits beta-Lactam antibiotics.

[Genes]
  ompF (ECs_1012): outer membrane porin OmpF [K09476]
  ompC (ECs_3104): outer membrane porin OmpC [K09475]
  ampG (ECs_0487): muropeptide transporter [K08218]
  nagZ (ECs_1485): beta N-acetyl-glucosaminidase [K01207; EC 3.2.1.52]
  ampC (ECs_5131): beta-lactamase [K01467; EC 3.5.2.6]
  oppA (ECs_1743): oligopeptide ABC transporter periplasmic binding protein [K15580]
  mppA (ECs_1911): murein tripeptide (L-ala-gamma-D-glutamyl-meso-DAP) transporter subunit [K15580]
  oppB (ECs_1744): oligopeptide ABC transporter permease [K15581]
  oppC (ECs_1745): oligopeptide ABC transporter permease [K15582]
  oppD (ECs_1746): oligopeptide ABC transporter ATPase [K15583]
  oppF (ECs_1747): oligopeptide ABC transporter ATPase [K10823]
  acrA (ECs_0516): multidrug efflux system [K03585]
  eefA (ECs_1863): multidrug-efflux transport protein precursor [K03585]
  acrB_1 (ECs_0515): multidrug efflux system protein [K18138]
  acrB_2 (ECs_1864): multidrug efflux system protein [K18138]
  eefC (ECs_1865): outer membrane channel protein [K18139]
  mdtQ (ECs_3025): channel/filament proteins [K18139]
  tolC (ECs_3923): transport channel [K12340]
  mrcA (ECs_4238): penicillin-binding protein 1A [K05366; EC 2.4.99.28, 3.4.16.4]
  mrdA (ECs_0673): penicillin-binding protein 2 [K05515; EC 3.4.16.4]
  ftsI (ECs_0088): cell division protein FtsI [K03587; EC 3.4.16.4]
